1349.244 (emmamglass/PATHGENN): Thiamine metabolism
Organism: Streptococcus uberis
6 reactions and 4 genes.
The model file names no subsystems; reactions are grouped by the subsystem or pathway that their identifiers have in BiGG, VMH, KEGG or MetaCyc, so a group may be only a fragment of its pathway.
Gene identifiers with a prefix, such as stk:STP_1551, appear to be sequence matches in KEGG and can belong to other species.

1. ATP:4-amino-2-methyl-5-phosphomethylpyrimidine phosphotransferase, EC 2.7.4.7
   4-Amino-5-phosphomethyl-2-methylpyrimidine + ATP -> 4-Amino-2-methyl-5-diphosphomethylpyrimidine + ADP  (cytosol)

2. 2-Methyl-4-Amino-5-Hydroxymethylpyrimidine-Diphosphate:4-Methyl-5-(2-Phosphoethyl)-Thiazole 2-Methyl-4-Aminopyridine-5-Methenyltransferase, EC 2.5.1.3
   4-Methyl-5--2-phosphoethyl-thiazole + 4-Amino-2-methyl-5-diphosphomethylpyrimidine + H+ -> PPi + Thiamine phosphate  (cytosol)

3. Rxnqt-4191.D, EC 3.1.3.-, 3.1.3.100, 3.1.3.2
   Thiamine phosphate + H2O -> Thiamin + Phosphate + H+  (cytosol)
   Genes: stk:STP_1551 or psuu:Psuf_007680 or sub:SUB1641

4. Thiamine Pyrophosphokinase, EC 2.7.6.2
   ATP + Thiamin <-> TPP + AMP + H+  (cytosol)
   Genes: sub:SUB1639

5. Thiamin Diphosphate Phosphohydrolase, EC 3.6.1.15
   H2O + TPP <-> Phosphate + H+ + Thiamine phosphate  (cytosol)
   Genes: psuu:Psuf_007680 or sub:SUB1641

6. 1-Deoxy-D-xylulose-5-phosphate pyruvate-lyase (carboxylating), EC 2.2.1.7
   Pyruvate + H+ + Glyceraldehyde3-phosphate -> 1-deoxy-D-xylulose5-phosphate + CO2  (cytosol)

Genes: stk:STP_1551, psuu:Psuf_007680, sub:SUB1641, sub:SUB1639